One subsystem of iCTB272 (ssbio/c_trachomatis), a genome-scale metabolic model of an organism or community that the file does not name: 9 reactions and 6 genes.
The model file names no subsystems; reactions are grouped by the subsystem or pathway that their identifiers have in BiGG, VMH, KEGG or MetaCyc, so a group may be only a fragment of its pathway.

1. LL-2,6-Diaminoheptanedioate 2-epimerase, EC 5.1.1.7
   LL-2,6-Diaminopimelate <=> meso-2,6-Diaminopimelate  (cytosol)
   Genes: CTL0698

2. UDP-N-acetylmuramoyl-L-alanyl-D-glutamate:(L)-meso-2,6-diaminoheptanedioate gamma-ligase (ADP-forming), EC 6.3.2.13
   ATP + meso-2,6-Diaminopimelate + UDP-N-acetylmuramoyl-L-alanyl-D-glutamate => ADP + Phosphate + H+ + UDP-N-acetylmuramoyl-L-alanyl-D-gamma-glutamyl-meso-2-6-diaminopimelate  (cytosol)
   Genes: CTL0526

3. UDP-N-acetylmuramoyl-L-alanyl-D-glutamyl-meso-2,6-diaminoheptanedioate:D-alanyl-D-alanine ligase(ADP-forming), EC 6.3.2.15, 6.3.2.10
   ATP + Ala-Ala + UDP-N-acetylmuramoyl-L-alanyl-D-gamma-glutamyl-meso-2-6-diaminopimelate => ADP + Phosphate + H+ + UDP-N-acetylmuramoyl-L-alanyl-D-glutamyl-6-carboxy-L-lysyl-D-alanyl- D-alanine  (cytosol)
   Genes: CTL0125

4. rxn03012, EC 3.5.99.-
   L-2-Amino-6-oxopimelate => H2O + H+ + tetrahydrodipicolinate  (cytosol)

5. 2,3,4,5-Tetrahydrodipicolinate:NADP+ oxidoreductase, EC 1.3.1.26
   NADP + tetrahydrodipicolinate <=> NADPH + H+ + Dihydrodipicolinate  (cytosol)
   Genes: CTL0626

6. 2,3,4,5-tetrahydrodipicolinate:NADP+ 4-oxidoreductase
   H2O + NADP + tetrahydrodipicolinate <=> NADPH + H+ + (2S,4S)-4-Hydroxy-2,3,4,5-tetrahydrodipicolinate  (cytosol)
   Genes: CTL0626

7. L-aspartate-4-semialdehyde hydro-lyase [adding pyruvate and cyclizing; (2S,4S)-4-hydroxy-2,3,4,5-tetrahydrodipicolinate-forming], EC 4.3.3.7
   Pyruvate + L-Aspartate4-semialdehyde <=> H2O + H+ + (2S,4S)-4-Hydroxy-2,3,4,5-tetrahydrodipicolinate  (cytosol)
   Genes: CTL0623

8. 2,3,4,5-tetrahydrodipicolinate:NAD+ 4-oxidoreductase, EC 1.17.1.8
   H2O + NAD + tetrahydrodipicolinate <=> NADH + H+ + (2S,4S)-4-Hydroxy-2,3,4,5-tetrahydrodipicolinate  (cytosol)
   Genes: CTL0626

9. LL-2,6-diaminoheptanedioate:2-oxoglutarate aminotransferase, EC 2.6.1.83
   2-Oxoglutarate + LL-2,6-Diaminopimelate => H2O + L-Glutamate + H+ + tetrahydrodipicolinate  (cytosol)
   Genes: CTL0655

Genes: CTL0698, CTL0526, CTL0655, CTL0125, CTL0626, CTL0623

Subsystem: Lysine biosynthesis